PHAs Metabolism in an organism or community that the file does not name
Subsystem of P3_A8 (Mvgnu/glyclact), a genome-scale metabolic model of an organism or community that the file does not name. It holds 49 reactions and 1 gene.
The model file names no subsystems; reactions are grouped by the subsystem or pathway that their identifiers have in BiGG, VMH, KEGG or MetaCyc, so a group may be only a fragment of its pathway.

reaction | equation | compartment | EC | gene rule | PMID
3HAACOAT80: 3 Hydroxyacyl ACPCoA Transacylase | (R)-3-Hydroxyoctanoyl-[acyl-carrier protein] + CoA <=> Acyl carrier protein + (R)-Hydroxyoctanoyl-CoA | cytosol | - | - | -
ACSPHAC120: R 3 Hydroxyacid Acyl CoA Synthetase  C120 | 3 Hydroxydodecanoic acid + ATP + CoA => (R)-3-Hydroxydodecanoyl-CoA + AMP + Diphosphate | cytosol | - | LAMEPOGC_02757 | -
RECOAH5: 3 hydroxyacyl Coa dehydratase   3R  3 hydroxydodecanoyl CoA | (R)-3-Hydroxydodecanoyl-CoA <=> Trans-Dodec-2-enoyl-CoA + H2O | cytosol | - | - | -
ACSPHAC40: R 3 Hydroxyacid Acyl CoA Synthetase  C40 | ATP + (R)-3-Hydroxybutanoate + CoA => (R)-3-Hydroxybutyryl-CoA + AMP + Diphosphate | cytosol | - | LAMEPOGC_02757 | -
ACSPHAC80: R 3 Hydroxyacid Acyl CoA Synthetase  C80 | 3 hydroxyoctanoic acid + ATP + CoA => (R)-Hydroxyoctanoyl-CoA + AMP + Diphosphate | cytosol | - | LAMEPOGC_02757 | -
ACSPHAC100: R 3 Hydroxyacid Acyl CoA Synthetase  C100 | 3 hydroxydecanoic acid + ATP + CoA => (R)-Hydroxydecanoyl-CoA + AMP + Diphosphate | cytosol | - | LAMEPOGC_02757 | -
RHACOAE100: R hydroxy acyl CoA thioesterase  C100 | (R)-Hydroxydecanoyl-CoA + H2O => 3 hydroxydecanoic acid + CoA + H+ | cytosol | - | - | -
ACSPHAC101: R 3 Hydroxyacid Acyl CoA Synthetase  C101 | 3 Hydroxy 4Z decenic acid + ATP + CoA => 3 Hydroxy 4Z decenoyl CoA + AMP + Diphosphate | cytosol | - | LAMEPOGC_02757 | -
RHACOAEP101: R hydroxy phenyl acyl CoA thioesterase  C101 | 3 Hydroxy 4Z decenoyl CoA + H2O => 3 Hydroxy 4Z decenic acid + CoA + H+ | cytosol | - | - | -
ACSPHAC121: R 3 Hydroxyacid Acyl CoA Synthetase  C121 | 3 Hydroxydodecanoic 5 en acid + ATP + CoA => (R)-Hydroxydodecanoyl-5-en-CoA + AMP + Diphosphate | cytosol | - | LAMEPOGC_02757 | -
RHACOAE121: R hydroxy acyl CoA thioesterase  C121 | (R)-Hydroxydodecanoyl-5-en-CoA + H2O => 3 Hydroxydodecanoic 5 en acid + CoA + H+ | cytosol | - | - | -
ACSPHAC121d6: R 3 Hydroxyacid Acyl CoA Synthetase  C121d6 | 3 Hydroxydodecanoic 6 en acid + ATP + CoA => 3 hydroxy 6Z dodedecenyl CoA + AMP + Diphosphate | cytosol | - | LAMEPOGC_02757 | -
RHACOAE121d6: R hydroxy acyl CoA thioesterase  C121d6 | 3 hydroxy 6Z dodedecenyl CoA + H2O => 3 Hydroxydodecanoic 6 en acid + CoA + H+ | cytosol | - | - | -
ACSPHAC140: R 3 Hydroxyacid Acyl CoA Synthetase  C140 | 3 Hydroxytetradecanoic acid + ATP + CoA => (R)-3-hydroxytetradecanoyl-coa + AMP + Diphosphate | cytosol | - | LAMEPOGC_02757 | -
RHACOAE140: R hydroxy acyl CoA thioesterase  C140 | (R)-3-hydroxytetradecanoyl-coa + H2O => 3 Hydroxytetradecanoic acid + CoA + H+ | cytosol | - | - | -
ACSPHAC141: R 3 Hydroxyacid Acyl CoA Synthetase  C141 | 3 hydroxy cis myristol 7 en + ATP + CoA => (R)-3-hydroxy-cis-myristol-7-eoyl-CoA + AMP + Diphosphate | cytosol | - | LAMEPOGC_02757 | -
RHACOAE141: R hydroxy acyl CoA thioesterase  C141 | (R)-3-hydroxy-cis-myristol-7-eoyl-CoA + H2O => 3 hydroxy cis myristol 7 en + CoA + H+ | cytosol | - | - | -
ACSPHAC141d5: R 3 Hydroxyacid Acyl CoA Synthetase  C141 | 3 hydroxy 5Z tetradecenic acid + ATP + CoA => 3 hydroxy 5Z tetradecenyl CoA + AMP + Diphosphate | cytosol | - | LAMEPOGC_02757 | -
RHACOAE141d5: R hydroxy acyl CoA thioesterase  C141 | 3 hydroxy 5Z tetradecenyl CoA + H2O => 3 hydroxy 5Z tetradecenic acid + CoA + H+ | cytosol | - | - | -
ACSPHAC142: R 3 Hydroxyacid Acyl CoA Synthetase  C142 | 3 hydroxy 5Z 8Z tetradecedienic acid + ATP + CoA => 3 hydroxy 5Z 8Z tetradecedienyl CoA + AMP + Diphosphate | cytosol | - | LAMEPOGC_02757 | -
RHACOAE142: R hydroxy acyl CoA thioesterase  C142 | 3 hydroxy 5Z 8Z tetradecedienyl CoA + H2O => 3 hydroxy 5Z 8Z tetradecedienic acid + CoA + H+ | cytosol | - | - | -
ACSPHAC160: R 3 Hydroxyacid Acyl CoA Synthetase  C160 | 3 Hydroxyhexadecanoic acid + ATP + CoA => 3 Hydroxyhexadecanoyl CoA + AMP + Diphosphate | cytosol | - | LAMEPOGC_02757 | -
RHACOAE160: R hydroxy acyl CoA thioesterase  C160 | 3 Hydroxyhexadecanoyl CoA + H2O => 3 Hydroxyhexadecanoic acid + CoA + H+ | cytosol | - | - | -
ACSPHAC50: R 3 Hydroxyacid Acyl CoA Synthetase  C50 | 3 Hydroxypentanoic acid + ATP + CoA => 3 Hydroxpypentoyl CoA + AMP + Diphosphate | cytosol | - | LAMEPOGC_02757 | -
RHACOAE50: R hydroxy acyl CoA thioesterase  C50 | 3 Hydroxpypentoyl CoA + H2O => 3 Hydroxypentanoic acid + CoA + H+ | cytosol | - | - | -
ACSPHAC60: R 3 Hydroxyacid Acyl CoA Synthetase  C60 | 3 hydroxyhexanoic acid + ATP + CoA => (R)-Hydroxyhexanoyl-CoA + AMP + Diphosphate | cytosol | - | LAMEPOGC_02757 | -
RHACOAE60: R hydroxy acyl CoA thioesterase  C60 | (R)-Hydroxyhexanoyl-CoA + H2O => 3 hydroxyhexanoic acid + CoA + H+ | cytosol | - | - | -
ACSPHAC70: R 3 Hydroxyacid Acyl CoA Synthetase  C70 | 3 hydroxyheptanoic acid + ATP + CoA => 3 Hydroxyheptanoyl CoA + AMP + Diphosphate | cytosol | - | LAMEPOGC_02757 | -
RHACOAE70: R hydroxy acyl CoA thioesterase  C70 | 3 Hydroxyheptanoyl CoA + H2O => 3 hydroxyheptanoic acid + CoA + H+ | cytosol | - | - | -
ACSPHAC90: R 3 Hydroxyacid Acyl CoA Synthetase  C90 | 3 hydroxynonanoic acid + ATP + CoA => 3 Hydroxynonanoyl CoA + AMP + Diphosphate | cytosol | - | LAMEPOGC_02757 | -
RHACOAE90: R hydroxy acyl CoA thioesterase  C90 | 3 Hydroxynonanoyl CoA + H2O => 3 hydroxynonanoic acid + CoA + H+ | cytosol | - | - | -
ACSPHACP100: R 3 Hydroxyacid Acyl CoA Synthetase  Phenyl C100 | 3 Hydroxy 10 phenyldecanoic acid + ATP + CoA => 3 Hydroxyphenyldecanoyl CoA + AMP + Diphosphate | cytosol | - | LAMEPOGC_02757 | -
RHACOAEP100: R hydroxy phenyl acyl CoA thioesterase  Phenyl C100 | 3 Hydroxyphenyldecanoyl CoA + H2O => 3 Hydroxy 10 phenyldecanoic acid + CoA + H+ | cytosol | - | - | -
ACSPHACP40: R 3 Hydroxyacid Acyl CoA Synthetase  Phenyl C40 | 3 Hydroxyphenylbutanoic acid + ATP + CoA => 3 Hydroxyphenylbutanoyl CoA + AMP + Diphosphate | cytosol | - | LAMEPOGC_02757 | -
RHACOAEP40: R hydroxy phenyl acyl CoA thioesterase  Phenyl C40 | 3 Hydroxyphenylbutanoyl CoA + H2O => 3 Hydroxyphenylbutanoic acid + CoA + H+ | cytosol | - | - | -
ACSPHACP50: R 3 Hydroxyacid Acyl CoA Synthetase  Phenyl C50 | 3 Hydroxy 5 phenylpentanoic acic + ATP + CoA => 3 Hydroxyphenylpentanoyl CoA + AMP + Diphosphate | cytosol | - | LAMEPOGC_02757 | -
RHACOAEP50: R hydroxy phenyl acyl CoA thioesterase  Phenyl C50 | 3 Hydroxyphenylpentanoyl CoA + H2O => 3 Hydroxy 5 phenylpentanoic acic + CoA + H+ | cytosol | - | - | -
ACSPHACP60: R 3 Hydroxyacid Acyl CoA Synthetase  Phenyl C60 | 3 Hydroxy 6 phenylhexanoic acid + ATP + CoA => 3 Hydroxyphenylhexanoyl CoA + AMP + Diphosphate | cytosol | - | LAMEPOGC_02757 | -
RHACOAEP60: R hydroxy phenyl acyl CoA thioesterase  Phenyl C60 | 3 Hydroxyphenylhexanoyl CoA + H2O => 3 Hydroxy 6 phenylhexanoic acid + CoA + H+ | cytosol | - | - | -
ACSPHACP70: R 3 Hydroxyacid Acyl CoA Synthetase  Phenyl C70 | 3 Hydroxy 7 phenylheptanoic acid + ATP + CoA => 3 Hydroxyphenylheptanoyl CoA + AMP + Diphosphate | cytosol | - | LAMEPOGC_02757 | -
RHACOAEP70: R hydroxy phenyl acyl CoA thioesterase  Phenyl C70 | 3 Hydroxyphenylheptanoyl CoA + H2O => 3 Hydroxy 7 phenylheptanoic acid + CoA + H+ | cytosol | - | - | -
ACSPHACP80: R 3 Hydroxyacid Acyl CoA Synthetase  Phenyl C80 | 3 Hydroxy 8 phenyloctanoic acid + ATP + CoA => 3 Hydroxyphenyloctanoyl CoA + AMP + Diphosphate | cytosol | - | LAMEPOGC_02757 | -
RHACOAEP80: R hydroxy phenyl acyl CoA thioesterase  Phenyl C80 | 3 Hydroxyphenyloctanoyl CoA + H2O => 3 Hydroxy 8 phenyloctanoic acid + CoA + H+ | cytosol | - | - | -
ACSPHACP90: R 3 Hydroxyacid Acyl CoA Synthetase  Phenyl C90 | 3 Hydroxy 9 phenylnonanoic acid + ATP + CoA => 3 Hydroxyphenylnonanoyl CoA + AMP + Diphosphate | cytosol | - | LAMEPOGC_02757 | -
RHACOAEP90: R hydroxy phenyl acyl CoA thioesterase  Phenyl C90 | 3 Hydroxyphenylnonanoyl CoA + H2O => 3 Hydroxy 9 phenylnonanoic acid + CoA + H+ | cytosol | - | - | -
ACSPHACT40: R 3 Hydroxyacid Acyl CoA Synthetase  Acetylthio C40 | 3 Hydroxy 4 acetylthiobutanoic acid + ATP + CoA => 3 Hydroxy 4 acetylthiobutanyl CoA + AMP + Diphosphate | cytosol | - | LAMEPOGC_02757 | -
RHACOAET40: R hydroxy acetylthio acyl CoA thioesterase  Acetylthio C40 | 3 Hydroxy 4 acetylthiobutanyl CoA + H2O => 3 Hydroxy 4 acetylthiobutanoic acid + CoA + H+ | cytosol | - | - | -
ACSPHACT60: R 3 Hydroxyacid Acyl CoA Synthetase  Acetylthio C60 | 3 Hydroxy 6acetylthiohexanoic acid + ATP + CoA => 3 Hydroxy 6 acetylthiohexanoyl CoA + AMP + Diphosphate | cytosol | - | LAMEPOGC_02757 | -
RHACOAET60: R hydroxy acetylthio acyl CoA thioesterase  Acetylthio C60 | 3 Hydroxy 6 acetylthiohexanoyl CoA + H2O => 3 Hydroxy 6acetylthiohexanoic acid + CoA + H+ | cytosol | - | - | -